1403336.3 (emmamglass/PATHGENN): genome-scale metabolic model of Porphyromonas gingivalis AJW4
File 1403336.3.sbml in the GitHub repository emmamglass/PATHGENN.

The model has 856 reactions, 939 metabolites and 567 genes. Metabolites by compartment: cytosol 885, extracellular 54.
The model file names no subsystems; reactions are grouped by the subsystem or pathway that their identifiers have in BiGG, VMH, KEGG or MetaCyc, so a group may be only a fragment of its pathway.

Subsystems (reactions, genes):
- Reactions with no subsystem: 85, 73
- Purine metabolism: 62, 53
- Pyrimidine metabolism: 58, 41
- Exchange and demand reactions: 55, 0
- Transport: 47, 0
- Porphyrin and chlorophyll metabolism: 36, 35
- Fatty acid biosynthesis: 31, 9
- Glycine, serine and threonine metabolism: 18, 22
- Glycolysis / Gluconeogenesis: 18, 23
- Nicotinate and nicotinamide metabolism: 16, 18
- Folate biosynthesis: 16, 15
- Cysteine and methionine metabolism: 16, 17
- Ubiquinone and other terpenoid-quinone biosynthesis: 16, 12
- One carbon pool by folate: 15, 11
- Arginine and proline metabolism: 15, 14
- Lipopolysaccharide biosynthesis: 14, 15
- Glycerophospholipid metabolism: 13, 10
- Alanine, aspartate and glutamate metabolism: 12, 16
- Amino sugar and nucleotide sugar metabolism: 12, 15
- Valine, leucine and isoleucine degradation: 11, 7
- Phenylalanine, tyrosine and tryptophan biosynthesis: 11, 13
- Terpenoid backbone biosynthesis: 11, 10
- Galactose metabolism: 11, 7
- Pentose phosphate pathway: 10, 13
- Pantothenate and CoA biosynthesis: 10, 9
- Drug metabolism - other enzymes: 9, 10
- Riboflavin metabolism: 9, 7
- Lysine biosynthesis: 9, 11
- Vitamin B6 metabolism: 9, 7
- Thiamine metabolism: 8, 9
- Fructose and mannose metabolism: 8, 11
- Biotin metabolism: 7, 7
- Peptidoglycan biosynthesis: 6, 9
- Glyoxylate and dicarboxylate metabolism: 6, 10
- Selenocompound metabolism: 6, 16
- Streptomycin biosynthesis: 6, 9
- Phenylalanine metabolism: 6, 10
- Lysine degradation: 6, 7
- Methane metabolism: 6, 6
- Pyruvate metabolism: 5, 9
- Primary bile acid biosynthesis: 5, 1
- Propanoate metabolism: 5, 6
- Fatty Acid Degradation: 5, 5
- Butanoate metabolism: 5, 9
- Nitrogen metabolism: 5, 10
- Chlorocyclohexane and chlorobenzene degradation: 5, 1
- Aminobenzoate degradation: 4, 5
- Citrate cycle (TCA cycle): 4, 7
- Sulfur metabolism: 4, 2
- Histidine metabolism: 4, 5
- Glycerolipid metabolism: 4, 4
- Toluene degradation: 4, 2
- D-Glutamine and D-glutamate metabolism: 3, 3
- Monoterpenoid biosynthesis: 3, 1
- beta-Alanine metabolism: 3, 3
- fatty acid beta-oxidation II (peroxisome): 3, 4
- Sphingolipid metabolism: 3, 5
- N-Glycan biosynthesis: 3, 4
- Tyrosine metabolism: 3, 2
- Glutathione metabolism: 2, 4
- Taurine and hypotaurine metabolism: 2, 2
- Butirosin and neomycin biosynthesis: 2, 2
- Carbon fixation in photosynthetic organisms: 2, 2
- D-Alanine metabolism: 2, 2
- Starch and sucrose metabolism: 2, 4
- Benzoate degradation: 2, 2
- Tryptophan metabolism: 2, 2
- Fluorobenzoate degradation: 2, 1
- S-methyl-5'-thioadenosine degradation III: 1, 1
- superpathway of seleno-compound metabolism: 1, 1
- Inositol phosphate metabolism: 1, 2
- Ascorbate and aldarate metabolism: 1, 1
- Caprolactam degradation: 1, 1
- Limonene and pinene degradation: 1, 1
- Biosynthesis of ansamycins: 1, 1
- Phenylpropanoid biosynthesis: 1, 1
- cyanate degradation: 1, 2
- superpathway of (Kdo)2-lipid A biosynthesis: 1, 1
- acetyl-CoA fermentation to butanoate II: 1, 1
- lactose degradation II: 1, 3
- Penicillin and cephalosporin biosynthesis: 1, 1
- Chloroalkane and chloroalkene degradation: 1, 2
- Ether lipid metabolism: 1, 1
- Aminoacyl-tRNA biosynthesis: 1, 1
- dTDP-3-acetamido-alpha-D-fucose biosynthesis: 1, 1
- Biosynthesis of unsaturated fatty acids: 1, 2
- enterobacterial common antigen biosynthesis: 1, 4
- Polyketide sugar unit biosynthesis: 1, 1
- Lipoic acid metabolism: 1, 1
- Kdo transfer to lipid IVA III (Chlamydia): 1, 1
- Glycosphingolipid biosynthesis - ganglio series: 1, 1
- Styrene degradation: 1, 1
- pyruvate fermentation to acetate and lactate I: 1, 1
- superpathway of cytosolic glycolysis (plants), pyruvate dehydrogenase and TCA cycle: 1, 1
- molybdenum cofactor biosynthesis: 1, 2
- L-lysine fermentation to acetate and butanoate: 1, 0
- nitrate reduction I (denitrification): 1, 0
- iron reduction and absorption: 1, 0
- hydrogen production I: 1, 0
- nitrogen fixation II (flavodoxin): 1, 0
- reductive acetyl coenzyme A pathway I (homoacetogenic bacteria): 1, 0
- L-valine degradation II: 1, 0
- Carbon fixation pathways in prokaryotes: 1, 0
- superpathway of phospholipid biosynthesis I (bacteria): 1, 0
- Valine, leucine and isoleucine biosynthesis: 1, 0
- 1,3-propanediol biosynthesis (engineered): 1, 0

Biomass reaction Biomass Reaction: 0.4 Protein biosynthesis + 0.15 RNA transcription + 0.05 DNA replication + 0.05 Lipid + 0.2 Cofactor Pool + 20 H2O + 20 ATP => Biomass + 20 ADP + 20 Phosphate